Primary bile acid biosynthesis in Lacticaseibacillus rhamnosus
Subsystem of Lactobacillus rhamnosus strain 214_LRHA (Tjmoutinho/Lactobacillus), a genome-scale metabolic model of Lacticaseibacillus rhamnosus. It holds 6 reactions and 2 genes.
The model file names no subsystems; reactions are grouped by the subsystem or pathway that their identifiers have in BiGG, VMH, KEGG or MetaCyc, so a group may be only a fragment of its pathway.

1. chenodeoxycholoyltaurine amidohydrolase, EC 3.5.1.24, 3.5.1.74
   H2O + Taurochenodeoxycholate ⇌ Taurine + Chenodiol  (cytosol)
   Genes: 47715__SBML_DOTfSBML_DOT__peg_._2485

2. Taurocholate amidohydrolase, EC 3.5.1.24
   H2O + Taurocholate ⇌ Taurine + Cholate  (cytosol)
   Genes: 47715__SBML_DOTfSBML_DOT__peg_._2485

3. Glycocholate amidohydrolase, EC 3.5.1.24
   H2O + Glycocholate ⇌ Glycine + Cholate  (cytosol)
   Genes: 47715__SBML_DOTfSBML_DOT__peg_._2485

4. Glycochenodeoxycholate amidohydrolase, EC 3.5.1.24
   H2O + Glycochenodeoxycholate ⇌ Glycine + Chenodiol  (cytosol)
   Genes: 47715__SBML_DOTfSBML_DOT__peg_._2485

5. 3alpha,7alpha,12alpha-trihydroxy-5beta-cholanoyl-CoA:propanoyl-CoA C-acyltransferase, EC 2.3.1.176
   Propionyl-CoA + Choloyl-CoA ⇌ CoA + 3alpha,7alpha,12alpha-Trihydroxy-5beta-24-oxocholestanoyl-CoA  (cytosol)
   Genes: 47715__SBML_DOTfSBML_DOT__peg_._313

6. Propanoyl-CoA:acetyl-CoA C-acyltransferase, EC 2.3.1.176
   Propionyl-CoA + Chenodeoxycholoyl-CoA ⇌ CoA + 3alpha,7alpha-Dihydroxy-5beta-24-oxocholestanoyl-CoA  (cytosol)
   Genes: 47715__SBML_DOTfSBML_DOT__peg_._313

Genes: 47715__SBML_DOTfSBML_DOT__peg_._2485, 47715__SBML_DOTfSBML_DOT__peg_._313